AGORA2 Streptococcus pneumoniae SPN021198: Heme synthesis
Organism: Streptococcus pneumoniae SPN021198
7 reactions and 2 genes.

reaction | equation | compartment | EC | gene rule | PMID
FCLTc: Ferrochelatase, Cytosol | Fe2+ + Protoporphyrin => 2 H+ + Protoheme | cytosol | - | SPN021198_RS05435 | -
G1SAT: glutamate-1-semialdehyde aminotransferase | L-Glutamate 1-semialdehyde <=> 5-Amino-4-oxopentanoate | cytosol | 5.4.3.8 | - | -
PPBNGS: Porphobilinogen Synthase | 2 5-Amino-4-oxopentanoate => 2 H2O + H+ + Porphobilinogen | cytosol | 4.2.1.24 | - | -
HMBS: Hydroxymethylbilane Synthase | H2O + 4 Porphobilinogen => Hydroxymethylbilane + 4 Ammonium | cytosol | 2.5.1.61, 4.3.1.8 | - | -
UPP3S: Uroporphyrinogen-Iii Synthase | Hydroxymethylbilane => H2O + Uroporphyrinogen III | cytosol | 4.2.1.75 | - | -
UPPDC1: Uroporphyrinogen Decarboxylase (Uroporphyrinogen Iii) | 4 H+ + Uroporphyrinogen III => 4 CO2 + Coproporphyrinogen III | cytosol | 4.1.1.37 | - | -
CPPPGO: Coproporphyrinogen Oxidase (O2 Required) | Coproporphyrinogen III + 2 H+ + O2 => 2 CO2 + 2 H2O + Protoporphyrinogen IX | cytosol | 1.3.3.3 | SPN021198_RS03680 | -